Cupriavidus_1 (cgj-tang/MAMBO_MCMC_run): Reactions with no subsystem (part 1 of 4)
Organism: an organism or community that the file does not name
445 reactions and 389 genes.

- H2O + H+ + met-L-ala-L <-> L-Alanine + L-Methionine in the cytosol_0. aminopeptidase, encoded by (kb|g.1152.peg.1208) or (kb|g.1152.peg.2527) or (kb|g.1152.peg.452) or (kb|g.1152.peg.1892) or (kb|g.1152.peg.1892).
- H2O + ala-L-Thr-L <-> L-Alanine + L-Threonine in the cytosol_0. aminopeptidase, encoded by (kb|g.1152.peg.1892) or (kb|g.1152.peg.452) or (kb|g.1152.peg.1892) or (kb|g.1152.peg.1208) or (kb|g.1152.peg.2527).
- H2O + ala-L-glu-L <-> L-Glutamate + L-Alanine in the cytosol_0. aminopeptidase, encoded by (kb|g.1152.peg.1892) or (kb|g.1152.peg.452) or (kb|g.1152.peg.1892) or (kb|g.1152.peg.1208) or (kb|g.1152.peg.2527).
- L-Glutamate + H+ + L-3-Cyanoalanine -> H2O + CO2 + gamma-Glutamyl-3-aminopropiononitrile in the cytosol_0. (5-Glutamyl)-peptide:amino-acid 5-glutamyltransferase (EC 2.3.2.2), encoded by (kb|g.1152.peg.899) or (kb|g.1152.peg.2000) or (kb|g.1152.peg.2913) or (kb|g.1152.peg.4841) or (kb|g.1152.peg.767).
- H2O + gly-glu-L <-> L-Glutamate + Glycine in the cytosol_0. aminopeptidase, encoded by (kb|g.1152.peg.1892) or (kb|g.1152.peg.452) or (kb|g.1152.peg.1892) or (kb|g.1152.peg.1208) or (kb|g.1152.peg.2527).
- 2-Oxoglutarate + 4-Hydroxy-L-glutamate <-> L-Glutamate + 4-Hydroxy-2-oxoglutarate in the cytosol_0. 4-Hydroxy-L-glutamate:2-oxoglutarate aminotransferase (EC 2.6.1.23), encoded by (kb|g.1152.peg.1781) or (kb|g.1152.peg.5990) or (kb|g.1152.peg.5500) or (kb|g.1152.peg.5870) or (kb|g.1152.peg.142) or (kb|g.1152.peg.5280) or (kb|g.1152.peg.334) or (kb|g.1152.peg.891) or (kb|g.1152.peg.1607) or (kb|g.1152.peg.2312) or (kb|g.1152.peg.5146) or (kb|g.1152.peg.5366) or (kb|g.1152.peg.1786) or (kb|g.1152.peg.3120) or (kb|g.1152.peg.2548) or (kb|g.1152.peg.5644) or (kb|g.1152.peg.1549).
- ATP + L-Glutamate + 10-Formyltetrahydrofolate -> ADP + Phosphate + H+ + 10-Formyl-THF-L-glutamate in the cytosol_0. 10-Formyltetrahydrofolate:L-glutamate ligase (ADP-forming) (EC 6.3.2.12, 6.3.2.17), encoded by (kb|g.1152.peg.2307) and (kb|g.1152.peg.2307).
- 35.5403 H2O + 40.1102 ATP + 0.00309647 NAD + 0.00309647 NADP + 0.00309647 CoA + 0.00309647 FAD + 0.00309647 Pyridoxal phosphate + 0.00309647 S-Adenosyl-L-methionine + 0.219088 L-Glutamate + 0.00309647 Heme + 0.00309647 Mn2+ + 0.50987 Glycine + 0.00309647 Zn2+ + 0.427934 L-Alanine + 0.135407 GTP + 0.285438 L-Lysine + 0.200831 L-Aspartate + 0.00309647 GSH + 0.00309647 Sulfate + 0.246697 L-Arginine + 0.0841036 CTP + 0.219088 L-Glutamine + 0.179456 L-Serine + 0.00309647 TPP + 0.00309647 Cu2+ + 0.127801 L-Methionine + 0.0908319 UTP + 0.00309647 Ca2+ + 0.0472019 L-Tryptophan + 0.154519 L-Phenylalanine + 0.120677 L-Tyrosine + 0.0761465 L-Cysteine + 0.00309647 Tetrahydrofolate + 0.00309647 Cl- + 0.375389 L-Leucine + 0.0107841 dATP + 0.00309647 Putrescine + 0.0792636 L-Histidine + 0.184355 L-Proline + 0.200831 L-Asparagine + 0.00309647 Co2+ + 0.352233 L-Valine + 0.211073 L-Threonine + 0.00309647 Calomide + 0.00309647 10-Formyltetrahydrofolate + 0.00309647 K+ + 0.00309647 Riboflavin + 0.0212518 dGTP + 0.00309647 Mg + 0.00309647 Spermidine + 0.241799 L-Isoleucine + 0.00309647 5-Methyltetrahydrofolate + 0.0212518 dCTP + 0.0107841 TTP + 0.00309647 Siroheme + 0.0250106 Bactoprenyl diphosphate + 0.00309647 Fe2+ + 0.00309647 fe3 + 0.00309647 ACP + 0.00309647 2-Demethylmenaquinone 8 + 0.0250106 core oligosaccharide lipid A + 0.00309647 Menaquinone 8 + 0.010648 phosphatidylethanolamine dioctadecanoyl + 0.010648 Phosphatidylglycerol dioctadecanoyl + 0.00309647 Ubiquinone-8 + 0.0250106 Peptidoglycan polymer (n subunits) + 0.010648 Diisoheptadecanoylphosphatidylethanolamine + 0.010648 Dianteisoheptadecanoylphosphatidylethanolamine + 0.010648 Diisoheptadecanoylphosphatidylglycerol + 0.010648 Dianteisoheptadecanoylphosphatidylglycerol + 0.010648 Stearoylcardiolipin (B. subtilis) + 0.010648 Isoheptadecanoylcardiolipin (B. subtilis) + 0.010648 Anteisoheptadecanoylcardiolipin (B. subtilis) + Protein biosynthesis + DNA replication + RNA transcription -> 40 ADP + 39.9969 Phosphate + 0.48459 PPi + 40 H+ + 0.00309647 Dimethylbenzimidazole + 0.00309647 Cobinamide + Biomass + 0.00309647 apo-ACP + 0.0250106 Peptidoglycan polymer (n-1 subunits) in the cytosol_0. GramNegativeBiomass auto biomass, no gene assigned.
- Undecaprenyl-diphospho-N-acetylmuramoyl--N-acetylglucosamine-L-ala-D-glu-meso-2-6-diaminopimeloyl-D-ala-D-ala + Peptidoglycan polymer (n-1 subunits) <-> Bactoprenyl diphosphate + Peptidoglycan polymer (n subunits) in the cytosol_0. Peptidoglycan subunit synthesis, encoded by (kb|g.1152.peg.5878) or (kb|g.1152.peg.5635) or (kb|g.1152.peg.3795) or (kb|g.1152.peg.5044) or (kb|g.1152.peg.3179).
- H2O + gly-asp-L <-> Glycine + L-Aspartate in the cytosol_0. aminopeptidase (EC 3.4.13.18), encoded by (kb|g.1152.peg.1892) or (kb|g.1152.peg.452) or (kb|g.1152.peg.1892) or (kb|g.1152.peg.1208) or (kb|g.1152.peg.2527).
- H2O + Gly-Cys <-> Glycine + L-Cysteine in the cytosol_0. Gly-Cys aminopeptidase (EC 3.4.11.2), encoded by (kb|g.1152.peg.1892) or (kb|g.1152.peg.452) or (kb|g.1152.peg.1892) or (kb|g.1152.peg.1208) or (kb|g.1152.peg.2527).
- H2O + gly-asn-L <-> Glycine + L-Asparagine in the cytosol_0. aminopeptidase, encoded by (kb|g.1152.peg.1892) or (kb|g.1152.peg.452) or (kb|g.1152.peg.1892) or (kb|g.1152.peg.1208) or (kb|g.1152.peg.2527).
- H2O + Gly-Leu <-> Glycine + L-Leucine in the cytosol_0. Gly-Leu aminopeptidase (EC 3.4.11.2), encoded by (kb|g.1152.peg.1892) or (kb|g.1152.peg.452) or (kb|g.1152.peg.1892) or (kb|g.1152.peg.1208) or (kb|g.1152.peg.2527).
- H2O + L-alanylglycine <-> Glycine + L-Alanine in the cytosol_0. aminopeptidase (EC 3.4.13.18), encoded by (kb|g.1152.peg.1892) or (kb|g.1152.peg.452) or (kb|g.1152.peg.1892) or (kb|g.1152.peg.1208) or (kb|g.1152.peg.2527).
- H2O + Gly-Gln <-> Glycine + L-Glutamine in the cytosol_0. aminopeptidase (EC 3.4.13.18), encoded by (kb|g.1152.peg.1892) or (kb|g.1152.peg.452) or (kb|g.1152.peg.1892) or (kb|g.1152.peg.1208) or (kb|g.1152.peg.2527).
- H2O + Gly-Phe <-> Glycine + L-Phenylalanine in the cytosol_0. Gly-Phe aminopeptidase (EC 3.4.11.2), encoded by (kb|g.1152.peg.1892) or (kb|g.1152.peg.452) or (kb|g.1152.peg.1892) or (kb|g.1152.peg.1208) or (kb|g.1152.peg.2527).
- H2O + Gly-Tyr <-> Glycine + L-Tyrosine in the cytosol_0. Gly-Try aminopeptidase (EC 3.4.11.2), encoded by (kb|g.1152.peg.1892) or (kb|g.1152.peg.452) or (kb|g.1152.peg.1892) or (kb|g.1152.peg.1208) or (kb|g.1152.peg.2527).
- H2O + Gly-Met <-> Glycine + L-Methionine in the cytosol_0. aminopeptidase (EC 3.4.13.18), encoded by (kb|g.1152.peg.1892) or (kb|g.1152.peg.452) or (kb|g.1152.peg.1892) or (kb|g.1152.peg.1208) or (kb|g.1152.peg.2527).
- ATP + L-Tyrosine + L-Cysteine + 1-deoxy-D-xylulose5-phosphate -> H2O + CO2 + PPi + AMP + L-Alanine + 4-Methyl-5--2-phosphoethyl-thiazole + 4-Hydroxy-benzylalcohol in the cytosol_0. thiazole phosphate synthesis, encoded by (kb|g.1152.peg.6136) and (kb|g.1152.peg.5767) and (kb|g.1152.peg.3660) and unknown genes and (kb|g.1152.peg.5573).
- H2O + ala-L-asp-L <-> L-Alanine + L-Aspartate in the cytosol_0. aminopeptidase (EC 3.4.13.18), encoded by (kb|g.1152.peg.1892) or (kb|g.1152.peg.452) or (kb|g.1152.peg.1892) or (kb|g.1152.peg.1208) or (kb|g.1152.peg.2527).
- H2O + Ala-His <-> L-Alanine + L-Histidine in the cytosol_0. aminopeptidase (EC 3.4.13.18), encoded by (kb|g.1152.peg.1892) or (kb|g.1152.peg.452) or (kb|g.1152.peg.1892) or (kb|g.1152.peg.1208) or (kb|g.1152.peg.2527).
- H2O + Ala-Gln <-> L-Alanine + L-Glutamine in the cytosol_0. aminopeptidase (EC 3.4.13.18), encoded by (kb|g.1152.peg.1892) or (kb|g.1152.peg.452) or (kb|g.1152.peg.1892) or (kb|g.1152.peg.1208) or (kb|g.1152.peg.2527).
- O2 + L-Phenylalanine + Tetrahydrobiopterin -> L-Tyrosine + 4a-Hydroxytetrahydrobiopterin in the cytosol_0. L-phenylalanine,tetrahydrobiopterin:oxygen (EC 1.14.16.1), encoded by kb|g.1152.peg.3082.
- 4a-Hydroxytetrahydrobiopterin <-> H2O + Dihydrobiopterin in the cytosol_0. 4a-hydroxytetrahydrobiopterin hydro-lyase (EC 4.2.1.96), encoded by (kb|g.1152.peg.3693) or (kb|g.1152.peg.6191).
- O2 + FMNH2 + Sulfoacetate -> H2O + Glyoxalate + FMN + Sulfite in the cytosol_0. FMNH2-dependent monooxygenase (sulfoacetate), encoded by (kb|g.1152.peg.1142) or (kb|g.1152.peg.5033).
- H2O + NAD + Glyoxalate <-> NADH + 2 H+ + Oxalate in the cytosol_0. aldehyde dehydrogenase (glyoxylate, NAD), encoded by kb|g.1152.peg.5182.
- Glycolate + Ubiquinone-8 <-> Glyoxalate + Ubiquinol-8 in the cytosol_0. Glycolate oxidase, encoded by (kb|g.1152.peg.2848) and (kb|g.1152.peg.2713) and (kb|g.1152.peg.2346).
- O2 + 2 Isobutyryl-CoA -> 2 H2O + 2 Methacrylyl-CoA in the cytosol_0. 2-Methylpropanoyl-CoA:oxygen 2,3-oxidoreductase (EC 1.3.99.2), encoded by (kb|g.1152.peg.4831) or (kb|g.1152.peg.6624) or (kb|g.1152.peg.3086) or (kb|g.1152.peg.4121) or (kb|g.1152.peg.4072) or (kb|g.1152.peg.3692) or (kb|g.1152.peg.1627) or (kb|g.1152.peg.164) or (kb|g.1152.peg.4366) or (kb|g.1152.peg.3979) or (kb|g.1152.peg.4155) or (kb|g.1152.peg.2149) or (kb|g.1152.peg.4257) or (kb|g.1152.peg.4623) or (kb|g.1152.peg.4769) or (kb|g.1152.peg.4529) or (kb|g.1152.peg.2655) or (kb|g.1152.peg.5286) or (kb|g.1152.peg.4295) or (kb|g.1152.peg.4929) or (kb|g.1152.peg.3863) or (kb|g.1152.peg.3921).
- ATP + H2CO3 + AIR -> ADP + Phosphate + H+ + 5'-Phosphoribosyl-4-carboxy-5-aminoimidazole in the cytosol_0. NCAIR synthetase and NCAIR mutase, encoded by (kb|g.1152.peg.6160) and (kb|g.1152.peg.6186).
- NADH + H+ + (2E)-Octenoyl-CoA -> NAD + Octanoyl-CoA in the cytosol_0. acyl-CoA dehydrogenase (octanoyl-CoA), encoded by (kb|g.1152.peg.5466) or (kb|g.1152.peg.1043) or (kb|g.1152.peg.4453).
- ATP + 1,2-Diacyl-sn-glycerol dihexadecanoyl <-> ADP + 1,2-dihexadecanoyl-sn-glycerol 3-phosphate in the cytosol_0. diacylglycerol kinase (n-C16:0) (EC 2.7.1.107), encoded by kb|g.1152.peg.882.
- H2O + 1,2-dihexadecanoyl-sn-glycerol 3-phosphate <-> H+ + Palmitate + 1-hexadecanoyl-sn-glycerol 3-phosphate in the cytosol_0. Phospholipase A2 (phosphatidate, n-C16:0) (periplasm) (EC 3.1.1.4), encoded by kb|g.1152.peg.507.
- H2O + Phosphatidylglycerol dihexadecanoyl <-> H+ + Palmitate + 1-Acyl-sn-glycero-3-phosphoglycerol hexadecanoyl in the cytosol_0. Phospholipase A2 (phosphatidylglycerol, n-C16:0) (periplasm) (EC 3.1.1.4), encoded by kb|g.1152.peg.507.
- H2O + 1-Acyl-sn-glycero-3-phosphoethanolamine hexadecanoyl <-> H+ + Palmitate + Glycerophosphoethanolamine in the cytosol_0. Lysophospholipase L1 (2-acylglycerophosphoethanolamine, n-C16:0) (periplasm) (EC 3.1.1.5), encoded by (kb|g.1152.peg.1558) or (kb|g.1152.peg.3288).
- H2O + 2-Acyl-sn-glycero-3-phosphoethanolamine (n-C16:0) <-> H+ + Palmitate + Glycerophosphoethanolamine in the cytosol_0. Lysophospholipase L2 (2-acylglycerophosphoethanolamine, n-C16:0) (EC 3.1.1.5), encoded by (kb|g.1152.peg.1558) or (kb|g.1152.peg.3288).
- H2O + phosphatidylethanolamine dihexadecanoyl <-> H+ + Palmitate + 2-Acyl-sn-glycero-3-phosphoethanolamine (n-C16:0) in the cytosol_0. Phospholipase A1 (phosphatidylethanolamine, n-C16:0) (periplasm) (EC 3.1.1.32), encoded by kb|g.1152.peg.507.
- H2O + 1-hexadecanoyl-sn-glycerol 3-phosphate <-> H+ + Glycerol-3-phosphate + Palmitate in the cytosol_0. Lysophospholipase L1 (2-acylglycerophosphotidate, n-C16:0) (periplasm) (EC 3.1.1.5), encoded by (kb|g.1152.peg.1558) or (kb|g.1152.peg.3288).
- H2O + 1-hexadec-9-enoyl-sn-glycerol 3-phosphate <-> H+ + Glycerol-3-phosphate + hexadecenoate in the cytosol_0. Lysophospholipase L1 (2-acylglycerophosphotidate, n-C16:1) (periplasm) (EC 3.1.1.5), encoded by (kb|g.1152.peg.1558) or (kb|g.1152.peg.3288).
- H2O + 2-octadec-11-enoyl-sn-glycerol 3-phosphate <-> H+ + Glycerol-3-phosphate + octadecenoate in the cytosol_0. Lysophospholipase L2 (2-acylglycerophosphotidate, n-C18:1) (EC 3.1.1.5), encoded by (kb|g.1152.peg.1558) or (kb|g.1152.peg.3288).
- Glycerol-3-phosphate + CDP-1,2-diisoheptadecanoylglycerol <-> CMP + Diisoheptadecanoylphosphatidylglycerophosphate in the cytosol_0. isoheptadecanoyl-CDPdiacylglycerol:sn-glycerol-3-phosphate 3-phosphatidyltransferase (EC 2.7.8.5), encoded by (kb|g.1152.peg.1339) or (kb|g.1152.peg.2938).
- H2O + Diisoheptadecanoylphosphatidylglycerophosphate -> Phosphate + H+ + Diisoheptadecanoylphosphatidylglycerol in the cytosol_0. isoheptadecanoyl-Phosphatidylglycerophosphate phosphohydrolase (EC 3.1.3.27), encoded by kb|g.1152.peg.2418.
- 2 Diisoheptadecanoylphosphatidylglycerol <-> Glycerol + Isoheptadecanoylcardiolipin (B. subtilis) in the cytosol_0. isoheptadecanoyl-cardiolipin synthase, encoded by (kb|g.1152.peg.4625) or (kb|g.1152.peg.6200) or (kb|g.1152.peg.6356) or (kb|g.1152.peg.4511).
- 2 Diisopentadecanoylphosphatidylglycerol <-> Glycerol + Isopentadecanoylcardiolipin (B. subtilis) in the cytosol_0. isopentadecanoyl-cardiolipin synthase, encoded by (kb|g.1152.peg.4625) or (kb|g.1152.peg.6200) or (kb|g.1152.peg.6356) or (kb|g.1152.peg.4511).
- 2 Phosphatidylglycerol dihexadecanoyl <-> Glycerol + Palmitoylcardiolipin (B. subtilis) in the cytosol_0. palmitoyl-cardiolipin synthase, encoded by (kb|g.1152.peg.4625) or (kb|g.1152.peg.6200) or (kb|g.1152.peg.6356) or (kb|g.1152.peg.4511).
- 2 Dianteisoheptadecanoylphosphatidylglycerol <-> Glycerol + Anteisoheptadecanoylcardiolipin (B. subtilis) in the cytosol_0. anteisoheptadecanoyl-cardiolipin synthase, encoded by (kb|g.1152.peg.4625) or (kb|g.1152.peg.6200) or (kb|g.1152.peg.6356) or (kb|g.1152.peg.4511).
- 2 Dianteisopentadecanoylphosphatidylglycerol <-> Glycerol + Anteisopentadecanoylcardiolipin (B. subtilis) in the cytosol_0. anteisopentadecanoyl-cardiolipin synthase, encoded by (kb|g.1152.peg.4625) or (kb|g.1152.peg.6200) or (kb|g.1152.peg.6356) or (kb|g.1152.peg.4511).
- 2 Phosphatidylglycerol ditetradecanoyl <-> Glycerol + Myristoylcardiolipin (B. subtilis) in the cytosol_0. myristoyl-cardiolipin synthase, encoded by (kb|g.1152.peg.4625) or (kb|g.1152.peg.6200) or (kb|g.1152.peg.6356) or (kb|g.1152.peg.4511).
- 2 Diisohexadecanoylphosphatidylglycerol <-> Glycerol + Isohexadecanoylcardiolipin (B. subtilis) in the cytosol_0. isohexadecanoyl-cardiolipin synthase, encoded by (kb|g.1152.peg.4625) or (kb|g.1152.peg.6200) or (kb|g.1152.peg.6356) or (kb|g.1152.peg.4511).
- 2 Diisotetradecanoylphosphatidylglycerol <-> Glycerol + Isotetradecanoylcardiolipin (B. subtilis) in the cytosol_0. isotetradecanoyl-cardiolipin synthase, encoded by (kb|g.1152.peg.4625) or (kb|g.1152.peg.6200) or (kb|g.1152.peg.6356) or (kb|g.1152.peg.4511).
- 2 Phosphatidylglycerol dioctadecanoyl <-> Glycerol + Stearoylcardiolipin (B. subtilis) in the cytosol_0. stearoyl-cardiolipin synthase, encoded by (kb|g.1152.peg.4625) or (kb|g.1152.peg.6200) or (kb|g.1152.peg.6356) or (kb|g.1152.peg.4511).
- Glycerol-3-phosphate + fa12coa -> CoA + 1-anteisoheptadecanoyl-sn-glycerol 3-phosphate in the cytosol_0. anteisoheptadecanoyl-glycerol-3-phosphate O-acyltransferase (EC 2.3.1.15), encoded by (kb|g.1152.peg.6199) and (kb|g.1152.peg.2145).
- fa12coa + 1-anteisoheptadecanoyl-sn-glycerol 3-phosphate -> CoA + 1,2-dianteisoheptadecanoyl-sn-glycerol 3-phosphate in the cytosol_0. anteisoheptadecanoyl-1-acylglycerol-3-phosphate O-acyltransferase (EC 2.3.1.51), encoded by (kb|g.1152.peg.1668) or (kb|g.1152.peg.6616) or (kb|g.1152.peg.2099).
- CTP + 1,2-dianteisoheptadecanoyl-sn-glycerol 3-phosphate <-> PPi + CDP-1,2-dianteisoheptadecanoylglycerol in the cytosol_0. anteisoheptadecanoyl-phosphatidate cytidylyltransferase (EC 2.7.7.41), encoded by (kb|g.1152.peg.1267) or (kb|g.1152.peg.1319).
- L-Serine + CDP-1,2-dianteisoheptadecanoylglycerol -> CMP + H+ + Dianteisoheptadecanoylphosphatidylserine in the cytosol_0. anteisoheptadecanoyl-CDPdiacylglycerol-serine O-phosphatidyltransferase (EC 2.7.8.8), encoded by (kb|g.1152.peg.4262) or (kb|g.1152.peg.384).
- 2 H+ + Dianteisoheptadecanoylphosphatidylserine <-> CO2 + Dianteisoheptadecanoylphosphatidylethanolamine in the cytosol_0. anteisoheptadecanoyl-phosphatidylserine decarboxylase (EC 4.1.1.65), encoded by kb|g.1152.peg.781.
- Glycerol-3-phosphate + CDP-1,2-dianteisoheptadecanoylglycerol <-> CMP + Dianteisoheptadecanoylphosphatidylglycerophosphate in the cytosol_0. anteisoheptadecanoyl-CDPdiacylglycerol:sn-glycerol-3-phosphate 3-phosphatidyltransferase (EC 2.7.8.5), encoded by (kb|g.1152.peg.1339) or (kb|g.1152.peg.2938).
- H2O + Dianteisoheptadecanoylphosphatidylglycerophosphate -> Phosphate + H+ + Dianteisoheptadecanoylphosphatidylglycerol in the cytosol_0. anteisoheptadecanoyl-Phosphatidylglycerophosphate phosphohydrolase (EC 3.1.3.27), encoded by kb|g.1152.peg.2418.
- ATP + 1,2-Dianteisoheptadecanoyl-sn-glycerol <-> ADP + 1,2-dianteisoheptadecanoyl-sn-glycerol 3-phosphate in the cytosol_0. anteisoheptadecanoyl-Diacylglycerol kinase (EC 2.7.1.107), encoded by kb|g.1152.peg.882.
- H2O + 2-octadecanoyl-sn-glycerol 3-phosphate <-> H+ + Glycerol-3-phosphate + ocdca in the cytosol_0. Lysophospholipase L2 (2-acylglycerophosphotidate, n-C18:0) (EC 3.1.1.5), encoded by (kb|g.1152.peg.1558) or (kb|g.1152.peg.3288).
- Glycerol-3-phosphate + Myristoyl-CoA -> CoA + 1-tetradecanoyl-sn-glycerol 3-phosphate in the cytosol_0. myristoyl-glycerol-3-phosphate O-acyltransferase (EC 2.3.1.15), encoded by (kb|g.1152.peg.6199) and (kb|g.1152.peg.2145).
- Myristoyl-CoA + 1-tetradecanoyl-sn-glycerol 3-phosphate -> CoA + 1,2-ditetradecanoyl-sn-glycerol 3-phosphate in the cytosol_0. myristoyl-1-acylglycerol-3-phosphate O-acyltransferase (EC 2.3.1.51), encoded by (kb|g.1152.peg.1668) or (kb|g.1152.peg.6616) or (kb|g.1152.peg.2099).
- H2O + 1,2-ditetradecanoyl-sn-glycerol 3-phosphate <-> H+ + Myristic acid + 2-tetradecanoyl-sn-glycerol 3-phosphate in the cytosol_0. Phospholipase A1 (phosphatidate, n-C14:0) (periplasm) (EC 3.1.1.32), encoded by kb|g.1152.peg.507.
- H2O + phosphatidylethanolamine ditetradecanoyl <-> H+ + Myristic acid + 1-Acyl-sn-glycero-3-phosphoethanolamine tetradecanoyl in the cytosol_0. Phospholipase A2 (phosphatidylethanolamine, n-C14:0) (periplasm) (EC 3.1.1.4), encoded by kb|g.1152.peg.507.
- H2O + phosphatidylethanolamine ditetradecanoyl <-> H+ + Myristic acid + 2-Acyl-sn-glycero-3-phosphoethanolamine tetradecanoyl in the cytosol_0. Phospholipase A1 (phosphatidylethanolamine, n-C14:0) (periplasm) (EC 3.1.1.32), encoded by kb|g.1152.peg.507.
- H2O + Phosphatidylglycerol ditetradecanoyl <-> H+ + Myristic acid + 2-Acyl-sn-glycero-3-phosphoglycerol tetradecanoyl in the cytosol_0. Phospholipase A1 (phosphatidylglycerol, n-C14:0) (periplasm) (EC 3.1.1.32), encoded by kb|g.1152.peg.507.
- H2O + 2-tetradecanoyl-sn-glycerol 3-phosphate <-> H+ + Glycerol-3-phosphate + Myristic acid in the cytosol_0. Lysophospholipase L2 (2-acylglycerophosphotidate, n-C14:0) (EC 3.1.1.5), encoded by (kb|g.1152.peg.1558) or (kb|g.1152.peg.3288).
- Glycerol-3-phosphate + Palmitoyl-ACP -> ACP + 1-hexadecanoyl-sn-glycerol 3-phosphate in the cytosol_0. glycerol-3-phosphate acyltransferase (C16:0) (EC 2.3.1.15), encoded by (kb|g.1152.peg.6199) and (kb|g.1152.peg.2145).
- Isobutyryl-CoA + ACP <-> CoA + isobutyryl-ACP in the cytosol_0. 2-methylpropionyl-CoA:[acyl-carrier-protein] transferase (EC 2.3.1.0), encoded by kb|g.1152.peg.2416.
- H+ + Malonyl-acyl-carrierprotein- + isobutyryl-ACP -> CO2 + ACP + 4-methyl-3-oxo-pentanoyl-ACP in the cytosol_0. 2-methylpropionyl-ACP:malonyl-[acyl-carrier-protein] C-acyltransferase (decarboxylating) (EC 2.3.1.0), encoded by (kb|g.1152.peg.2842) and (kb|g.1152.peg.2264).
- CoA + 13-methyl-tetra-decanoyl-ACP <-> fa3coa + ACP in the cytosol_0. 13-methyl-tetra-decanoyl-ACP:[acyl-carrier-protein] transferase (EC 2.3.1.0), encoded by kb|g.1152.peg.2416.
- fa3coa + 1-isopentadecanoyl-sn-glycerol 3-phosphate -> CoA + 1,2-diisopentadecanoyl-sn-glycerol 3-phosphate in the cytosol_0. isopentadecanoyl-1-acylglycerol-3-phosphate O-acyltransferase (EC 2.3.1.51), encoded by (kb|g.1152.peg.1668) or (kb|g.1152.peg.6616) or (kb|g.1152.peg.2099).
- ATP + 1,2-Diisopentadecanoyl-sn-glycerol <-> ADP + 1,2-diisopentadecanoyl-sn-glycerol 3-phosphate in the cytosol_0. isopentadecanoyl-Diacylglycerol kinase (EC 2.7.1.107), encoded by kb|g.1152.peg.882.
- CTP + 1,2-diisopentadecanoyl-sn-glycerol 3-phosphate <-> PPi + CDP-1,2-diisopentadecanoylglycerol in the cytosol_0. isopentadecanoyl-phosphatidate cytidylyltransferase (EC 2.7.7.41), encoded by (kb|g.1152.peg.1267) or (kb|g.1152.peg.1319).
- L-Serine + CDP-1,2-diisopentadecanoylglycerol -> CMP + H+ + Diisopentadecanoylphosphatidylserine in the cytosol_0. isopentadecanoyl-CDPdiacylglycerol-serine O-phosphatidyltransferase (EC 2.7.8.8), encoded by (kb|g.1152.peg.4262) or (kb|g.1152.peg.384).
- 2 H+ + Diisopentadecanoylphosphatidylserine <-> CO2 + Diisopentadecanoylphosphatidylethanolamine in the cytosol_0. isopentadecanoyl-phosphatidylserine decarboxylase (EC 4.1.1.65), encoded by kb|g.1152.peg.781.
- Glycerol-3-phosphate + CDP-1,2-diisopentadecanoylglycerol <-> CMP + Diisopentadecanoylphosphatidylglycerophosphate in the cytosol_0. isopentadecanoyl-CDPdiacylglycerol:sn-glycerol-3-phosphate 3-phosphatidyltransferase (EC 2.7.8.5), encoded by (kb|g.1152.peg.1339) or (kb|g.1152.peg.2938).
- H2O + Diisopentadecanoylphosphatidylglycerophosphate -> Phosphate + H+ + Diisopentadecanoylphosphatidylglycerol in the cytosol_0. isopentadecanoyl-Phosphatidylglycerophosphate phosphohydrolase (EC 3.1.3.27), encoded by kb|g.1152.peg.2418.
- Glycerol-3-phosphate + fa3coa -> CoA + 1-isopentadecanoyl-sn-glycerol 3-phosphate in the cytosol_0. isopentadecanoyl-glycerol-3-phosphate O-acyltransferase (EC 2.3.1.15), encoded by (kb|g.1152.peg.6199) and (kb|g.1152.peg.2145).
- CoA + 14-methyl-hexa-decanoyl-ACP <-> fa12coa + ACP in the cytosol_0. 14-methyl-hexa-decanoyl-ACP:[acyl-carrier-protein] transferase (EC 2.3.1.0), encoded by kb|g.1152.peg.2416.
- CoA + Octodecanoyl-ACP <-> strcoa + ACP in the cytosol_0. stearyl-ACP:[acyl-carrier-protein] transferase (EC 2.3.1.3), encoded by kb|g.1152.peg.2416.
- strcoa + 1-octadecanoyl-sn-glycerol 3-phosphate -> CoA + 1,2-dioctadecanoyl-sn-glycerol 3-phosphate in the cytosol_0. stearoyl-1-acylglycerol-3-phosphate O-acyltransferase (EC 2.3.1.51), encoded by (kb|g.1152.peg.1668) or (kb|g.1152.peg.6616) or (kb|g.1152.peg.2099).
- CTP + 1,2-dioctadecanoyl-sn-glycerol 3-phosphate <-> PPi + CDP-1,2-dioctadecanoylglycerol in the cytosol_0. CDP-diacylglycerol synthetase (n-C18:0) (EC 2.7.7.41), encoded by (kb|g.1152.peg.1267) or (kb|g.1152.peg.1319).
- H2O + CDP-1,2-dioctadecanoylglycerol -> CMP + 1,2-dioctadecanoyl-sn-glycerol 3-phosphate in the cytosol_0. CDP-Diacylglycerol pyrophostatase (n-C18:0) (EC 3.6.1.26), encoded by kb|g.1152.peg.5541.
- H2O + 1,2-dioctadecanoyl-sn-glycerol 3-phosphate <-> H+ + ocdca + 2-octadecanoyl-sn-glycerol 3-phosphate in the cytosol_0. Phospholipase A1 (phosphatidate, n-C18:0) (periplasm) (EC 3.1.1.32), encoded by kb|g.1152.peg.507.
- H2O + Phosphatidylglycerol dioctadecanoyl <-> H+ + ocdca + 2-Acyl-sn-glycero-3-phosphoglycerol octadecanoyl in the cytosol_0. Phospholipase A1 (phosphatidylglycerol, n-C18:0) (periplasm) (EC 3.1.1.32), encoded by kb|g.1152.peg.507.
- H2O + 1-Acyl-sn-glycero-3-phosphoglycerol octadecanoyl <-> H+ + ocdca + Glycerophosphoglycerol in the cytosol_0. Lysophospholipase L1 (2-acylglycerophosphoglycerol, n-C18:0) (periplasm) (EC 3.1.1.5), encoded by (kb|g.1152.peg.1558) or (kb|g.1152.peg.3288).
- H2O + 2-Acyl-sn-glycero-3-phosphoglycerol octadecanoyl <-> H+ + ocdca + Glycerophosphoglycerol in the cytosol_0. Lysophospholipase L2 (2-acylglycerophosphoglycerol, n-C18:0) (EC 3.1.1.5), encoded by (kb|g.1152.peg.1558) or (kb|g.1152.peg.3288).
- H2O + 1,2-dioctadecanoyl-sn-glycerol 3-phosphate <-> H+ + ocdca + 1-octadecanoyl-sn-glycerol 3-phosphate in the cytosol_0. Phospholipase A2 (phosphatidate, n-C18:0) (periplasm) (EC 3.1.1.4), encoded by kb|g.1152.peg.507.
- H2O + Phosphatidylglycerol dioctadecanoyl <-> H+ + ocdca + 1-Acyl-sn-glycero-3-phosphoglycerol octadecanoyl in the cytosol_0. Phospholipase A2 (phosphatidylglycerol, n-C18:0) (periplasm) (EC 3.1.1.4), encoded by kb|g.1152.peg.507.
- H2O + 1-octadecanoyl-sn-glycerol 3-phosphate <-> H+ + Glycerol-3-phosphate + ocdca in the cytosol_0. Lysophospholipase L1 (2-acylglycerophosphotidate, n-C18:0) (periplasm) (EC 3.1.1.5), encoded by (kb|g.1152.peg.1558) or (kb|g.1152.peg.3288).
- Glycerol-3-phosphate + CDP-1,2-dihexadecanoylglycerol <-> CMP + Phosphatidylglycerophosphate dihexadecanoyl in the cytosol_0. Phosphatidylglycerol synthase (n-C16:0) (EC 2.7.8.5), encoded by (kb|g.1152.peg.1339) or (kb|g.1152.peg.2938).
- H2O + Phosphatidylglycerophosphate dihexadecanoyl -> Phosphate + H+ + Phosphatidylglycerol dihexadecanoyl in the cytosol_0. phosphatidylglycerol phosphate phosphatase (n-C16:0) (EC 3.1.3.27), encoded by kb|g.1152.peg.2418.
- H2O + Phosphatidylglycerol dihexadecanoyl <-> H+ + Palmitate + 2-Acyl-sn-glycero-3-phosphoglycerol hexadecanoyl in the cytosol_0. Phospholipase A1 (phosphatidylglycerol, n-C16:0) (periplasm) (EC 3.1.1.32), encoded by kb|g.1152.peg.507.
- H2O + 2-Acyl-sn-glycero-3-phosphoglycerol hexadecanoyl <-> H+ + Palmitate + Glycerophosphoglycerol in the cytosol_0. Lysophospholipase L2 (2-acylglycerophosphoglycerol, n-C16:0) (EC 3.1.1.5), encoded by (kb|g.1152.peg.1558) or (kb|g.1152.peg.3288).
- H2O + 1-Acyl-sn-glycero-3-phosphoglycerol hexadecanoyl <-> H+ + Palmitate + Glycerophosphoglycerol in the cytosol_0. Lysophospholipase L1 (2-acylglycerophosphoglycerol, n-C16:0) (periplasm) (EC 3.1.1.5), encoded by (kb|g.1152.peg.1558) or (kb|g.1152.peg.3288).
- H2O + phosphatidylethanolamine dihexadecanoyl <-> H+ + Palmitate + 1-Acyl-sn-glycero-3-phosphoethanolamine hexadecanoyl in the cytosol_0. Phospholipase A2 (phosphatidylethanolamine, n-C16:0) (periplasm) (EC 3.1.1.4), encoded by kb|g.1152.peg.507.
- H2O + 2-hexadecanoyl-sn-glycerol 3-phosphate <-> H+ + Glycerol-3-phosphate + Palmitate in the cytosol_0. Lysophospholipase L2 (2-acylglycerophosphotidate, n-C16:0) (EC 3.1.1.5), encoded by (kb|g.1152.peg.1558) or (kb|g.1152.peg.3288).
- Glycerol-3-phosphate + fa4coa -> CoA + 1-anteisopentadecanoyl-sn-glycerol 3-phosphate in the cytosol_0. anteisopentadecanoyl-glycerol-3-phosphate O-acyltransferase (EC 2.3.1.15), encoded by (kb|g.1152.peg.6199) and (kb|g.1152.peg.2145).
- fa4coa + 1-anteisopentadecanoyl-sn-glycerol 3-phosphate -> CoA + 1,2-dianteisopentadecanoyl-sn-glycerol 3-phosphate in the cytosol_0. anteisopentadecanoyl-1-acylglycerol-3-phosphate O-acyltransferase (EC 2.3.1.51), encoded by (kb|g.1152.peg.1668) or (kb|g.1152.peg.6616) or (kb|g.1152.peg.2099).
- ATP + 1,2-Dianteisopentadecanoyl-sn-glycerol <-> ADP + 1,2-dianteisopentadecanoyl-sn-glycerol 3-phosphate in the cytosol_0. anteisopentadecanoyl-Diacylglycerol kinase (EC 2.7.1.107), encoded by kb|g.1152.peg.882.
- CTP + 1,2-dianteisopentadecanoyl-sn-glycerol 3-phosphate <-> PPi + CDP-1,2-dianteisopentadecanoylglycerol in the cytosol_0. anteisopentadecanoyl-phosphatidate cytidylyltransferase (EC 2.7.7.41), encoded by (kb|g.1152.peg.1267) or (kb|g.1152.peg.1319).
- L-Serine + CDP-1,2-dianteisopentadecanoylglycerol -> CMP + H+ + Dianteisopentadecanoylphosphatidylserine in the cytosol_0. anteisopentadecanoyl-CDPdiacylglycerol-serine O-phosphatidyltransferase (EC 2.7.8.8), encoded by (kb|g.1152.peg.4262) or (kb|g.1152.peg.384).
- 2 H+ + Dianteisopentadecanoylphosphatidylserine <-> CO2 + Dianteisopentadecanoylphosphatidylethanolamine in the cytosol_0. anteisopentadecanoyl-phosphatidylserine decarboxylase (EC 4.1.1.65), encoded by kb|g.1152.peg.781.
- Glycerol-3-phosphate + CDP-1,2-dianteisopentadecanoylglycerol <-> CMP + Dianteisopentadecanoylphosphatidylglycerophosphate in the cytosol_0. anteisopentadecanoyl-CDPdiacylglycerol:sn-glycerol-3-phosphate 3-phosphatidyltransferase (EC 2.7.8.5), encoded by (kb|g.1152.peg.1339) or (kb|g.1152.peg.2938).
- H2O + Dianteisopentadecanoylphosphatidylglycerophosphate -> Phosphate + H+ + Dianteisopentadecanoylphosphatidylglycerol in the cytosol_0. anteisopentadecanoyl-Phosphatidylglycerophosphate phosphohydrolase (EC 3.1.3.27), encoded by kb|g.1152.peg.2418.
- Glycerol-3-phosphate + Octadecanoyl-ACP -> ACP + 1-octadecanoyl-sn-glycerol 3-phosphate in the cytosol_0. glycerol-3-phosphate acyltransferase (C18:0) (EC 2.3.1.15), encoded by (kb|g.1152.peg.6199) and (kb|g.1152.peg.2145).
- Isovaleryl-CoA + ACP <-> CoA + isovaleryl-ACP in the cytosol_0. 3-methylbutanoyl-CoA:[acyl-carrier-protein] transferase (EC 2.3.1.0), encoded by kb|g.1152.peg.2416.
- H+ + Malonyl-acyl-carrierprotein- + isovaleryl-ACP -> CO2 + ACP + 5-methyl-3-oxo-hexanoyl-ACP in the cytosol_0. 3-methylbutanoyl-ACP:malonyl-[acyl-carrier-protein] C-acyltransferase (decarboxylating) (EC 2.3.1.0), encoded by (kb|g.1152.peg.2842) and (kb|g.1152.peg.2264).
- CoA + 14-methyl-pentadecanoyl-ACP <-> fa6coa + ACP in the cytosol_0. 14-methyl-pentadecanoyl-ACP:[acyl-carrier-protein] transferase (EC 2.3.1.0), encoded by kb|g.1152.peg.2416.
- fa6coa + 1-isohexadecanoyl-sn-glycerol 3-phosphate -> CoA + 1,2-diisohexadecanoyl-sn-glycerol 3-phosphate in the cytosol_0. isohexadecanoyl-1-acylglycerol-3-phosphate O-acyltransferase (EC 2.3.1.51), encoded by (kb|g.1152.peg.1668) or (kb|g.1152.peg.6616) or (kb|g.1152.peg.2099).
- CTP + 1,2-diisohexadecanoyl-sn-glycerol 3-phosphate <-> PPi + CDP-1,2-diisohexadecanoylglycerol in the cytosol_0. isohexadecanoyl-phosphatidate cytidylyltransferase (EC 2.7.7.41), encoded by (kb|g.1152.peg.1267) or (kb|g.1152.peg.1319).
- Glycerol-3-phosphate + CDP-1,2-diisohexadecanoylglycerol <-> CMP + Diisohexadecanoylphosphatidylglycerophosphate in the cytosol_0. isohexadecanoyl-CDPdiacylglycerol:sn-glycerol-3-phosphate 3-phosphatidyltransferase (EC 2.7.8.5), encoded by (kb|g.1152.peg.1339) or (kb|g.1152.peg.2938).
- H2O + Diisohexadecanoylphosphatidylglycerophosphate -> Phosphate + H+ + Diisohexadecanoylphosphatidylglycerol in the cytosol_0. isohexadecanoyl-Phosphatidylglycerophosphate phosphohydrolase (EC 3.1.3.27), encoded by kb|g.1152.peg.2418.
- L-Serine + CDP-1,2-diisohexadecanoylglycerol -> CMP + H+ + Diisohexadecanoylphosphatidylserine in the cytosol_0. isohexadecanoyl-CDPdiacylglycerol-serine O-phosphatidyltransferase (EC 2.7.8.8), encoded by (kb|g.1152.peg.4262) or (kb|g.1152.peg.384).
- 2 H+ + Diisohexadecanoylphosphatidylserine <-> CO2 + Diisohexadecanoylphosphatidylethanolamine in the cytosol_0. isohexadecanoyl-phosphatidylserine decarboxylase (EC 4.1.1.65), encoded by kb|g.1152.peg.781.
- ATP + 1,2-Diisohexadecanoyl-sn-glycerol <-> ADP + 1,2-diisohexadecanoyl-sn-glycerol 3-phosphate in the cytosol_0. isohexadecanoyl-Diacylglycerol kinase (EC 2.7.1.107), encoded by kb|g.1152.peg.882.
- Glycerol-3-phosphate + fa6coa -> CoA + 1-isohexadecanoyl-sn-glycerol 3-phosphate in the cytosol_0. isohexadecanoyl-glycerol-3-phosphate O-acyltransferase (EC 2.3.1.15), encoded by (kb|g.1152.peg.6199) and (kb|g.1152.peg.2145).
- CoA + 12-methyl-tridecanoyl-ACP <-> fa1coa + ACP in the cytosol_0. 12-methyl-tridecanoyl-ACP:[acyl-carrier-protein] transferase (EC 2.3.1.0), encoded by kb|g.1152.peg.2416.
- Glycerol-3-phosphate + fa1coa -> CoA + 1-isotetradecanoyl-sn-glycerol 3-phosphate in the cytosol_0. isotetradecanoyl-glycerol-3-phosphate O-acyltransferase (EC 2.3.1.15), encoded by (kb|g.1152.peg.6199) and (kb|g.1152.peg.2145).
- fa1coa + 1-isotetradecanoyl-sn-glycerol 3-phosphate -> CoA + 1,2-diisotetradecanoyl-sn-glycerol 3-phosphate in the cytosol_0. isotetradecanoyl-1-acylglycerol-3-phosphate O-acyltransferase (EC 2.3.1.51), encoded by (kb|g.1152.peg.1668) or (kb|g.1152.peg.6616) or (kb|g.1152.peg.2099).
- ATP + 1,2-Diisotetradecanoyl-sn-glycerol <-> ADP + 1,2-diisotetradecanoyl-sn-glycerol 3-phosphate in the cytosol_0. isotetradecanoyl-Diacylglycerol kinase (EC 2.7.1.107), encoded by kb|g.1152.peg.882.
- CTP + 1,2-diisotetradecanoyl-sn-glycerol 3-phosphate <-> PPi + CDP-1,2-diisotetradecanoylglycerol in the cytosol_0. isotetradecanoyl-phosphatidate cytidylyltransferase (EC 2.7.7.41), encoded by (kb|g.1152.peg.1267) or (kb|g.1152.peg.1319).